Carbon fixation pathways in prokaryotes in Bifidobacterium longum subsp. longum F8
Subsystem of Path2Models BMID000000142705, a genome-scale metabolic model of Bifidobacterium longum subsp. longum F8. It holds 17 reactions and 17 genes.
The model assigns no subsystems; reactions are grouped by the KEGG pathway of their KEGG reaction, so a group may be only a fragment of its pathway. Arrows are two-way because the pipeline did not curate directions.

1. Succinate:CoA ligase (ADP-forming), EC 6.2.1.4, 6.2.1.5
   ADP + phosphate + succinyl-CoA(5-) <-> CoA + succinate(2-) + ATP  (intracellular)
   Genes: BIL_09500 or BIL_09510

2. Succinate:(acceptor) oxidoreductase, EC 1.3.5.1, 1.3.99.1
   H(+) + succinate(2-) + FAD <-> H(+) + FADH2 + fumarate(2-)  (intracellular)
   Genes: BIL_11660 or BIL_11670

3. succinyl-CoA:malate CoA-transferase, EC 2.8.3.-
   succinyl-CoA(5-) + (S)-malate <-> (S)-malyl-CoA + succinate(2-)  (intracellular)
   Genes: BIL_09500 or BIL_09510

4. isocitrate hydro-lyase (cis-aconitate-forming), EC 4.2.1.3
   H2O + cis-aconitate(3-) <-> isocitrate(3-)  (intracellular)
   Genes: BIL_07620

5. Isocitrate:NADP+ oxidoreductase (decarboxylating), EC 1.1.1.42
   CO(2) + 2-oxoglutarate + NADPH <-> NADP(+) + isocitrate(3-)  (intracellular)
   Genes: BIL_08930

6. 5,10-methylenetetrahydrofolate:NADP+ oxidoreductase, EC 1.5.1.5
   (6R)-5,10-methylenetetrahydrofolate + NADP(+) <-> (6R)-5,10-methenyltetrahydrofolate + NADPH  (intracellular)
   Genes: BIL_12220

7. 5,10-Methenyltetrahydrofolate 5-hydrolase (decyclizing), EC 3.5.4.9, 6.3.4.3
   H2O + (6R)-5,10-methenyltetrahydrofolate <-> H(+) + 10-formyltetrahydrofolate(2-)  (intracellular)
   Genes: BIL_12220

8. Formate:tetrahydrofolate ligase (ADP-forming), EC 3.5.4.9, 6.3.4.3
   ATP + formate + (6S)-5,6,7,8-tetrahydrofolate <-> 10-formyltetrahydrofolate(2-) + ADP + phosphate  (intracellular)
   Genes: BIL_17870 or BIL_13350

9. citrate hydro-lyase (cis-aconitate-forming), EC 4.2.1.3, 4.2.1.4
   H2O + cis-aconitate(3-) <-> citrate  (intracellular)
   Genes: BIL_07620

10. acetyl-CoA:oxaloacetate C-acetyltransferase [(pro-S)-carboxymethyl-forming, ADP-phosphorylating], EC 2.3.3.8, 4.1.3.6
   CoA + citrate + ATP <-> acetyl-CoA(4-) + oxaloacetate + ADP + phosphate  (intracellular)
   Genes: BIL_02480

11. Acetyl-CoA:carbon-dioxide ligase (ADP-forming), EC 6.4.1.2
   H(+) + malonyl-CoA(5-) + ADP + phosphate <-> acetyl-CoA(4-) + ATP + bicarbonate  (intracellular)
   Genes: BIL_04900

12. pyruvate:ferredoxin 2-oxidoreductase (CoA-acetylating), EC 1.2.7.-, 1.2.7.1
   H(+) + CO(2) + reduced ferredoxin + acetyl-CoA(4-) <-> CoA + oxidized ferredoxin + pyruvate  (intracellular)
   Genes: BIL_11800 or BIL_13020

13. 2-oxoglutarate:ferredoxin oxidoreductase (decarboxylating), EC 1.2.7.3
   2 H(+) + CO(2) + 2 reduced ferredoxin + succinyl-CoA(5-) <-> CoA + 2 oxidized ferredoxin + 2-oxoglutarate  (intracellular)
   Genes: BIL_13020

14. ATP:pyruvate,water phosphotransferase, EC 2.7.9.2
   H2O + pyruvate + ATP <-> 2 H(+) + AMP + phosphoenolpyruvate + phosphate  (intracellular)
   Genes: BIL_12170

15. phosphate:oxaloacetate carboxy-lyase (adding phosphate;phosphoenolpyruvate-forming), EC 4.1.1.31
   H(+) + oxaloacetate + phosphate <-> CO(2) + H2O + phosphoenolpyruvate  (intracellular)
   Genes: BIL_19140

16. ATP:acetate phosphotransferase, EC 2.7.2.1, 2.7.2.15
   acetyl phosphate(2-) + ADP <-> acetate + ATP  (intracellular)
   Genes: BIL_11990

17. 5-methyltetrahydrofolate:NAD+ oxidoreductase, EC 1.5.1.20
   H(+) + NADH(2-) + (6R)-5,10-methylenetetrahydrofolate <-> 5-methyltetrahydrofolate(2-) + NAD(+)  (intracellular)
   Genes: BIL_10210

Genes: BIL_09500, BIL_09510, BIL_07620, BIL_11990, BIL_08930, BIL_19140, BIL_11660, BIL_11670, BIL_10210, BIL_12220, BIL_17870, BIL_13350, BIL_04900, BIL_11800, BIL_13020, BIL_02480, BIL_12170